Cardiolipin Biosynthesis CL(a-13:0/i-13:0/i-13:0/24:0) (PW588204)

Organism: Bos taurus
Category: Metabolic
Propagated by homology from PW387096

Summary
Cardiolipin (CL) is an important component of the inner mitochondrial membrane where it constitutes about 20% of the total lipid composition. It is essential for the optimal function of numerous enzymes that are involved in mitochondrial energy metabolism (Wikipedia). Cardiolipin biosynthesis occurs mainly in the mitochondria, but there also exists an alternative synthesis route for CDP-diacylglycerol that takes place in the endoplasmic reticulum. This second route may supplement this pathway. All membrane-localized enzymes are coloured dark green in the image. First, dihydroxyacetone phosphate (or glycerone phosphate) from glycolysis is used by the cytosolic enzyme glycerol-3-phosphate dehydrogenase [NAD(+)] to synthesize sn-glycerol 3-phosphate. Second, the mitochondrial outer membrane enzyme glycerol-3-phosphate acyltransferase esterifies an acyl-group to the sn-1 position of sn-glycerol 3-phosphate to form 1-acyl-sn-glycerol 3-phosphate (lysophosphatidic acid or LPA). Third, the enzyme 1-acyl-sn-glycerol-3-phosphate acyltransferase converts LPA into phosphatidic acid (PA or 1,2-diacyl-sn-glycerol 3-phosphate) by esterifying an acyl-group to the sn-2 position of the glycerol backbone. PA is then transferred to the inner mitochondrial membrane to continue cardiolipin synthesis. Fourth, magnesium-dependent phosphatidate cytidylyltransferase catalyzes the conversion of PA into CDP-diacylglycerol. Fifth, CDP-diacylglycerol--glycerol-3-phosphate 3-phosphatidyltransferase synthesizes phosphatidylglycerophosphate (PGP). Sixth, phosphatidylglycerophosphatase and protein-tyrosine phosphatase dephosphorylates PGP to form phosphatidylglycerol (PG). Last, cardiolipin synthase catalyzes the synthesis of cardiolipin by transferring a phosphatidyl group from a second CDP-diacylglycerol to PG. It requires a divalent metal cation cofactor.

Proteins
Glycerol-3-phosphate dehydrogenase [NAD(+)], cytoplasmic (GPD1, Q5EA88); Glycerol-3-phosphate dehydrogenase [NAD(+)], cytoplasmic (GPD1, Q2HJE6); Phosphatidate cytidylyltransferase 2 (CDS2, A0JNC1); CDP-diacylglycerol--glycerol-3-phosphate 3-phosphatidyltransferase, mitochondrial (PGS1, Q2KJ28); Glycerol-3-phosphate acyltransferase; 1-Acyl-sn-glycerol-3-phosphate acyltransferase epsilon; Phosphatidylglycerophosphatase and protein-tyrosine phosphatase 1; Cardiolipin synthase

Genes in the diagram
GPAM, AGPAT4, PTPMT1, CRLS1

Metabolites
Anteisotridecanoyl-CoA; CDP-DG(a-13:0/i-13:0); Coenzyme A; Cytidine monophosphate; Cytidine triphosphate; Dihydroxyacetone phosphate; Glycerol 3-phosphate; Hydrogen Ion; Isotridecanoyl-CoA; LysoPA(a-13:0/0:0); NAD; NADH; PA(a-13:0/i-13:0); PG(16:0/16:0); PGP(a-13:0/i-13:0); Phosphate; Pyrophosphate; Water

Reactions among these elements
1. Dihydroxyacetone phosphate + NADH => Glycerol 3-phosphate + NAD; enzyme: Glycerol-3-phosphate dehydrogenase [NAD(+)], cytoplasmic (GPD1)
2. Anteisotridecanoyl-CoA + Glycerol 3-phosphate => Coenzyme A + LysoPA(a-13:0/0:0); enzyme: Glycerol-3-phosphate acyltransferase
3. LysoPA(a-13:0/0:0) + Isotridecanoyl-CoA => PA(a-13:0/i-13:0) + Coenzyme A; enzyme: 1-Acyl-sn-glycerol-3-phosphate acyltransferase epsilon
4. Cytidine triphosphate + PA(a-13:0/i-13:0) => Pyrophosphate + CDP-DG(a-13:0/i-13:0); enzyme: Phosphatidate cytidylyltransferase 2
5. CDP-DG(a-13:0/i-13:0) + Glycerol 3-phosphate => PGP(a-13:0/i-13:0) + Cytidine monophosphate; enzyme: CDP-diacylglycerol--glycerol-3-phosphate 3-phosphatidyltransferase, mitochondrial